1505 (RamanLab/minRerouting): Arginine and Proline Metabolism
Organism: Escherichia coli str. K-12 substr. MG1655
39 reactions and 41 genes.

1. Adenosylmethionine decarboxylase, EC 4.1.1.50
   H+ + S-Adenosyl-L-methionine => S-Adenosylmethioninamine + CO2  (cytosol)
   Genes: speD [b0120]

2. Spermidine synthase, EC 2.5.1.16
   S-Adenosylmethioninamine + Putrescine => H+ + 5-Methylthioadenosine + Spermidine  (cytosol)
   Genes: speE [b0121]

3. Methylthioadenosine nucleosidase, EC 3.2.2.16, 3.2.2.9
   5-Methylthioadenosine + H2O => 5-Methylthio-D-ribose + Adenine  (cytosol)
   Genes: mtn [b0159]

4. Glutathionylspermidine synthetase, EC 6.3.1.8, 6.3.1.9
   Reduced glutathione + ATP + Spermidine => H+ + ADP + Phosphate + Glutathionylspermidine  (cytosol)
   Genes: gss [b2988]

5. Glutathionylspermidine amidase, EC 3.5.1.-, 3.5.1.78
   Glutathionylspermidine + H2O => Reduced glutathione + Spermidine  (cytosol)
   Genes: gss [b2988]

6. Spermidine acetyltransferase, EC 2.3.1.57
   Acetyl-CoA + Spermidine => H+ + N1-Acetylspermidine + Coenzyme A  (cytosol)
   Genes: speG [b1584]

7. Spermidine acetyltransferase (N8), EC 2.3.1.57, 2.6.1.29
   Acetyl-CoA + Spermidine => H+ + N8-Acetylspermidine + Coenzyme A  (cytosol)
   Genes: speG [b1584]

8. Aminopropylcadaverine synthase, EC 2.5.1, 2.5.1.16
   1,5-Diaminopentane + S-Adenosylmethioninamine => H+ + 5-Methylthioadenosine + N-3-aminopropyl-1,5-diaminopentane  (cytosol)
   Genes: speE [b0121]

9. Acetylornithine deacetylase, EC 3.5.1.14, 3.5.1.16
   N2-Acetyl-L-ornithine + H2O => Acetate + Ornithine  (cytosol)
   Genes: argE [b3957]

10. Ornithine carbamoyltransferase, EC 2.1.3.3
   Carbamoyl phosphate + Ornithine <=> H+ + L-Citrulline + Phosphate  (cytosol)
   Genes: argI [b4254] or argF [b0273]

11. Argininosuccinate synthase, EC 6.3.4.5
   L-Citrulline + L-Aspartate + ATP => H+ + N(omega)-(L-Arginino)succinate + Diphosphate + AMP  (cytosol)
   Genes: argG [b3172]

12. Argininosuccinate lyase, EC 4.3.2.1
   N(omega)-(L-Arginino)succinate <=> L-Arginine + Fumarate  (cytosol)
   Genes: argH [b3960]

13. Arginine decarboxylase, EC 4.1.1.19
   H+ + L-Arginine => Agmatine + CO2  (cytosol)
   Genes: adiA [b4117]

14. Agmatinase, EC 3.5.3.11
   H2O + Agmatine => Urea + Putrescine  (cytosol)
   Genes: speB [b2937]

15. Putrescine Transaminase, EC 2.6.1.29, 2.6.1.82
   2-Oxoglutarate + Putrescine => 4-Aminobutanal + L-Glutamate  (cytosol)
   Genes: patA [b3073]

16. Aminobutyraldehyde dehydrogenase, EC 1.2.1.-, 1.2.1.19, 1.2.1.3
   Nicotinamide adenine dinucleotide + 4-Aminobutanal + H2O => 2 H+ + 4-Aminobutanoate + Nicotinamide adenine dinucleotide - reduced  (cytosol)
   Genes: patD [b1444]

17. 4-aminobutyrate transaminase, EC 2.6.1.19
   2-Oxoglutarate + 4-Aminobutanoate => L-Glutamate + Succinic semialdehyde  (cytosol)
   Genes: gabT [b2662] or puuE [b1302]

18. Glutamate 5-kinase, EC 2.7.2.11
   ATP + L-Glutamate => ADP + L-Glutamate 5-phosphate  (cytosol)
   Genes: proB [b0242]

19. Glutamate-5-semialdehyde dehydrogenase, EC 1.2.1.41
   H+ + Nicotinamide adenine dinucleotide phosphate - reduced + L-Glutamate 5-phosphate => Phosphate + Nicotinamide adenine dinucleotide phosphate + L-Glutamate 5-semialdehyde  (cytosol)
   Genes: proA [b0243]

20. L-glutamate 5-semialdehyde dehydratase (spontaneous)
   L-Glutamate 5-semialdehyde => H+ + 1-Pyrroline-5-carboxylate + H2O  (cytosol)
   Genes: none (spontaneous)

21. 1-pyrroline-5-carboxylate dehydrogenase, EC 1.2.1.88, 1.5.1.12
   Nicotinamide adenine dinucleotide + 1-Pyrroline-5-carboxylate + 2 H2O => H+ + L-Glutamate + Nicotinamide adenine dinucleotide - reduced  (cytosol)
   Genes: putA [b1014]

22. Acetylornithine transaminase, EC 2.6.1.11
   2-Oxoglutarate + N2-Acetyl-L-ornithine <=> N-Acetyl-L-glutamate 5-semialdehyde + L-Glutamate  (cytosol)
   Genes: astC [b1748] or argD [b3359] or gabT [b2662] or puuE [b1302]

23. N-acetyl-g-glutamyl-phosphate reductase, EC 1.2.1.38
   N-Acetyl-L-glutamate 5-semialdehyde + Phosphate + Nicotinamide adenine dinucleotide phosphate <=> H+ + Nicotinamide adenine dinucleotide phosphate - reduced + N-Acetyl-L-glutamyl 5-phosphate  (cytosol)
   Genes: argC [b3958]

24. N-acetylglutamate synthase, EC 2.3.1.1
   Acetyl-CoA + L-Glutamate => H+ + N-Acetyl-L-glutamate + Coenzyme A  (cytosol)
   Genes: argA [b2818]

25. Acetylglutamate kinase, EC 2.7.2.8
   ATP + N-Acetyl-L-glutamate => ADP + N-Acetyl-L-glutamyl 5-phosphate  (cytosol)
   Genes: argB [b3959]

26. Pyrroline-5-carboxylate reductase, EC 1.5.1.2
   2 H+ + 1-Pyrroline-5-carboxylate + Nicotinamide adenine dinucleotide phosphate - reduced => Nicotinamide adenine dinucleotide phosphate + L-Proline  (cytosol)
   Genes: proC [b0386]

27. Proline dehydrogenase (q8)
   Ubiquinone-8 + L-Proline => H+ + Ubiquinol-8 + 1-Pyrroline-5-carboxylate  (cytosol)
   Genes: putA [b1014]

28. Succinate-semialdehyde dehydrogenase (NAD), EC 1.2.1.16, 1.2.1.24
   Nicotinamide adenine dinucleotide + H2O + Succinic semialdehyde => 2 H+ + Succinate + Nicotinamide adenine dinucleotide - reduced  (cytosol)
   Genes: sad [b1525]

29. Succinate-semialdehyde dehydrogenase (NADP), EC 1.2.1.16, 1.2.1.79
   Nicotinamide adenine dinucleotide phosphate + H2O + Succinic semialdehyde => 2 H+ + Succinate + Nicotinamide adenine dinucleotide phosphate - reduced  (cytosol)
   Genes: sad [b1525] or gabD [b2661]

30. Gamma-hydroxybutyrate dehydrogenase (NADH), EC 1.1.1.61
   H+ + Nicotinamide adenine dinucleotide - reduced + Succinic semialdehyde <=> Nicotinamide adenine dinucleotide + Gamma-hydroxybutyrate  (cytosol)
   Genes: yihU [b3882]

31. Arginine succinyltransferase, EC 2.3.1.109
   L-Arginine + Succinyl-CoA => H+ + N2-Succinyl-L-arginine + Coenzyme A  (cytosol)
   Genes: astA [b1747]

32. Succinylarginine dihydrolase, EC 3.5.3.23
   2 H+ + 2 H2O + N2-Succinyl-L-arginine => N2-Succinyl-L-ornithine + 2 Ammonium + CO2  (cytosol)
   Genes: astB [b1745]

33. Succinylornithine transaminase, EC 2.6.1.81
   2-Oxoglutarate + N2-Succinyl-L-ornithine => N2-Succinyl-L-glutamate 5-semialdehyde + L-Glutamate  (cytosol)
   Genes: astC [b1748]

34. Succinylglutamic semialdehyde dehydrogenase, EC 1.2.1.71
   N2-Succinyl-L-glutamate 5-semialdehyde + Nicotinamide adenine dinucleotide + H2O => 2 H+ + N2-Succinyl-L-glutamate + Nicotinamide adenine dinucleotide - reduced  (cytosol)
   Genes: astD [b1746]

35. Succinylglutamate desuccinylase, EC 3.5.1.96
   H2O + N2-Succinyl-L-glutamate => L-Glutamate + Succinate  (cytosol)
   Genes: astE [b1744]

36. Ornithine Decarboxylase, EC 4.1.1.17
   H+ + Ornithine => Putrescine + CO2  (cytosol)
   Genes: speC [b2965] or speF [b0693]

37. Carbamoyl-phosphate synthase (glutamine-hydrolysing), EC 6.3.5.5
   2 ATP + L-Glutamine + Bicarbonate + H2O => 2 H+ + 2 ADP + Phosphate + Carbamoyl phosphate + L-Glutamate  (cytosol)
   Genes: carA [b0032] and carB [b0033]

38. Arginine decarboxylase, EC 4.1.1.19
   H+ + L-Arginine => Agmatine + CO2  (periplasm)
   Genes: speA [b2938]

39. Aminopeptidase (pro-gly)
   L-Prolinylglycine + H2O => Glycine + L-Proline  (cytosol)
   Genes: pepB [b2523] or pepN [b0932] or pepA [b4260] or pepD [b0237]

Genes: proA, patA, speD, speB, adiA, argG, argC, speE, gabT, puuE, sad, astA, astE, gss, argE, putA, speG, argH, carA, carB, proB, proC, argI, argF, astC, astD, argD, gabD, speA, argB, patD, mtn, astB, argA, speC, speF, pepB, pepN, pepA, pepD, yihU